A KEGG organism pathway
Organism: Eubacterium maltosivorans (Prokaryotes > Bacteria > Clostridia > Eubacterium) (part 5 of 5)
Derived from the reference map by orthology, which does not show that the pathway is active here.

[Further reactions]
- NAD+ <=> Nicotinamide. NAD+ + Histone N6-acetyl-L-lysine + H2O <=> Nicotinamide + Histone-L-lysine + O-Acetyl-ADP-ribose + H+ (R10633, EC 2.3.1.286). Catalysed by NAD-dependent protein deacetylase/lipoamidase: CPZ25_006180.
- NAD+ <=> Nicotinamide. NAD+ + Protein N6-acetyl-L-lysine + H2O <=> Nicotinamide + Protein lysine + O-Acetyl-ADP-ribose + H+ (R10634, EC 2.3.1.286). Catalysed by NAD-dependent protein deacetylase/lipoamidase: CPZ25_006180.
- dGDP <=> dGTP. dGTP + Pyruvate <=> dGDP + Phosphoenolpyruvate (R01858, EC 2.7.1.40). Catalysed by pyruvate kinase: pyk.
- dGDP <=> dGMP. ATP + dGMP <=> ADP + dGDP (R02090, EC 2.7.4.8). Catalysed by guanylate kinase: CPZ25_006720.
- dCDP <=> dCMP. ATP + dCMP <=> ADP + dCDP (R01665, EC 2.7.4.25). Catalysed by CMP/dCMP kinase: CPZ25_004835, CPZ25_005995.
- 4-Methyl-2-oxopentanoate <=> L-Leucine. L-Leucine + H2O + NAD+ <=> 4-Methyl-2-oxopentanoate + Ammonia + NADH + H+ (R01088, EC 1.4.1.9). Catalysed by leucine dehydrogenase: CPZ25_019405.
- L-Alanine <=> D-Alanine (R00401, EC 5.1.1.1). Catalysed by alanine racemase: alr (CPZ25_010855).
- Formylmethanofuran <=> Formate. Formylmethanofuran + H2O <=> Formate + Methanofuran (R08060, EC 1.2.7.12). Catalysed by formylmethanofuran dehydrogenase subunit E: CPZ25_012700.
- Formate <=> CO2. Formate + NAD+ <=> H+ + CO2 + NADH (R00519, EC 1.17.1.9). Catalysed by formate dehydrogenase major subunit: CPZ25_006590.
- L-Citrulline <=> L-Arginine. L-Arginine + H2O <=> L-Citrulline + Ammonia (R00552, EC 3.5.3.6). Catalysed by arginine deiminase: CPZ25_015410.
- Indole <=> L-Tryptophan. L-Serine + Indole <=> L-Tryptophan + H2O (R00674, EC 4.2.1.20). Catalysed by tryptophan synthase alpha chain: CPZ25_001565; tryptophan synthase beta chain: trpB; tryptophan synthase beta chain: CPZ25_019830.
- Pyridoxamine phosphate <=> Pyridoxamine. ATP + Pyridoxamine <=> ADP + Pyridoxamine phosphate (R02493, EC 2.7.1.35). Catalysed by pyridoxine kinase: CPZ25_004070.
- O-Phospho-L-serine <=> L-Cysteine. O-Phospho-L-serine + Hydrogen sulfide <=> L-Cysteine + Orthophosphate (R07274, EC 2.5.1.47). Catalysed by cysteine synthase: cysK.
- dTTP <=> dTMP. dTTP + H2O <=> dTMP + Diphosphate (R11323, EC 3.6.1.-). Catalysed by nucleoside triphosphate pyrophosphatase: CPZ25_011245.
- Thymidine <=> dTMP. dTMP + H2O <=> Thymidine + Orthophosphate (R01569, EC 3.1.3.5). Catalysed by 5'-nucleotidase: CPZ25_013340; 5'-nucleotidase / UDP-sugar diphosphatase: CPZ25_014430, CPZ25_017185, CPZ25_019350.
- 7,8-Diaminononanoate <=> 8-Amino-7-(carboxyamino)nonanoate. 7,8-Diaminononanoate + CO2 <=> 8-Amino-7-(carboxyamino)nonanoate (R12933, EC 6.3.3.3). Catalysed by dethiobiotin synthetase: bioD.
- Biotin <=> Biotinyl-5'-AMP. ATP + Biotin <=> Diphosphate + Biotinyl-5'-AMP (R01074, EC 6.3.4.15). Catalysed by BirA family transcriptional regulator, biotin operon repressor / biotin---[acetyl-CoA-carboxylase] ligase: CPZ25_010745.
- Biotinyl-5'-AMP <=> Holo-[carboxylase]. Biotinyl-5'-AMP + Apo-[carboxylase] <=> AMP + Holo-[carboxylase] (R05145, EC 6.3.4.15). Catalysed by BirA family transcriptional regulator, biotin operon repressor / biotin---[acetyl-CoA-carboxylase] ligase: CPZ25_010745.
- Starch <=> Dextrin. Starch <=> Dextrin + Maltose (R02112, EC 3.2.1.1). Catalysed by alpha-amylase: CPZ25_000135, CPZ25_014405.
- Maltodextrin <=> Maltose. Maltodextrin + H2O <=> Maltose (R11262, EC 3.2.1.1). Catalysed by alpha-amylase: CPZ25_000135, CPZ25_014405.
- Maltose <=> D-Glucose. Maltose + H2O <=> 2 D-Glucose (R00028, EC 3.2.1.20). Catalysed by alpha-glucosidase: CPZ25_009830.
- Maltose <=> D-Glucose. Amylose + n D-Glucose <=> n Maltose (R05196, EC 2.4.1.25). Catalysed by 4-alpha-glucanotransferase: malQ.
- O-Acetyl-L-serine <=> S-Sulfo-L-cysteine. O-Acetyl-L-serine + Thiosulfate <=> S-Sulfo-L-cysteine + Acetate (R03132, EC 2.5.1.144). Catalysed by S-sulfo-L-cysteine synthase (O-acetyl-L-serine-dependent): cysM (CPZ25_016505).
- Naringenin <=> Naringenin 7-O-beta-D-glucoside. Naringenin 7-O-beta-D-glucoside + H2O <=> Naringenin + beta-D-Glucose (R13081, EC 3.2.1.21). Catalysed by beta-glucosidase: CPZ25_017900.
- (S)-4-Hydroxymandelonitrile <=> Dhurrin. Dhurrin + H2O <=> (S)-4-Hydroxymandelonitrile + beta-D-Glucose (R10035, EC 3.2.1.21). Catalysed by beta-glucosidase: CPZ25_017900.
- L-Ribulose 5-phosphate <=> L-Ribulose. ATP + L-Ribulose <=> ADP + L-Ribulose 5-phosphate (R02439, EC 2.7.1.16). Catalysed by L-ribulokinase: CPZ25_000280.
- Molybdoenzyme molybdenum cofactor <=> Guanylyl molybdenum cofactor. Molybdoenzyme molybdenum cofactor + GTP <=> Guanylyl molybdenum cofactor + Diphosphate (R11581, EC 2.7.7.77). Catalysed by molybdenum cofactor guanylyltransferase: CPZ25_017805.
- Molybdoenzyme molybdenum cofactor <=> Cytidylyl molybdenum cofactor. Molybdoenzyme molybdenum cofactor + CTP <=> Cytidylyl molybdenum cofactor + Diphosphate (R11582, EC 2.7.7.76). Catalysed by molybdenum cofactor cytidylyltransferase: CPZ25_004525.
- Propanoate <=> Propanoyl phosphate. ATP + Propanoate <=> ADP + Propanoyl phosphate (R01353, EC 2.7.2.1). Catalysed by acetate kinase: CPZ25_020170.
- D-Tagatose 6-phosphate <=> D-Tagatose 1,6-bisphosphate. D-Tagatose 6-phosphate + ATP <=> D-Tagatose 1,6-bisphosphate + ADP (R03236, EC 2.7.1.11). Catalysed by 6-phosphofructokinase 1: pfkA.
- D-Tagatose 1,6-bisphosphate <=> D-Glyceraldehyde 3-phosphate. D-Tagatose 1,6-bisphosphate <=> Glycerone phosphate + D-Glyceraldehyde 3-phosphate (R01069, EC 4.1.2.40). Catalysed by tagatose 1,6-diphosphate aldolase GatY/KbaY: CPZ25_004710, CPZ25_012850.
- D-Tagatose 6-phosphate <=> D-Tagatose 1,6-bisphosphate. CTP + D-Tagatose 6-phosphate <=> CDP + D-Tagatose 1,6-bisphosphate (R03237, EC 2.7.1.11). Catalysed by 6-phosphofructokinase 1: pfkA.
- D-Tagatose 6-phosphate <=> D-Tagatose 1,6-bisphosphate. UTP + D-Tagatose 6-phosphate <=> UDP + D-Tagatose 1,6-bisphosphate (R03238, EC 2.7.1.11). Catalysed by 6-phosphofructokinase 1: pfkA.
- D-Tagatose 6-phosphate <=> D-Tagatose 1,6-bisphosphate. ITP + D-Tagatose 6-phosphate <=> IDP + D-Tagatose 1,6-bisphosphate (R03239, EC 2.7.1.11). Catalysed by 6-phosphofructokinase 1: pfkA.
- Glycerone <=> Glycerone phosphate. Phosphoenolpyruvate + Glycerone <=> Pyruvate + Glycerone phosphate (R01012, EC 2.7.1.121). Catalysed by phosphoenolpyruvate---glycerone phosphotransferase subunit DhaK: CPZ25_007840, CPZ25_008805, CPZ25_014550; phosphoenolpyruvate---glycerone phosphotransferase subunit DhaL: dhaL (CPZ25_007835), CPZ25_008795, dhaL (CPZ25_014555); phosphoenolpyruvate---glycerone phosphotransferase subunit DhaM: CPZ25_007830, CPZ25_014545.
- Glycerone <=> Glycerol. Glycerol + NAD+ <=> Glycerone + NADH + H+ (R01034, EC 1.1.1.6). Catalysed by glycerol dehydrogenase: gldA (CPZ25_001225), gldA (CPZ25_019355).
- 3'-Phosphoadenylyl sulfate <=> Adenylyl sulfate. 3'-Phosphoadenylyl sulfate + H2O <=> Adenylyl sulfate + Orthophosphate (R00508, EC 3.1.3.7). Catalysed by bifunctional oligoribonuclease and PAP phosphatase NrnA: CPZ25_004735.
- Galactitol <=> Galactitol 1-phosphate. Galactitol + Protein N(pi)-phospho-L-histidine <=> Galactitol 1-phosphate + Protein histidine (R05570, EC 2.7.1.200). Catalysed by galactitol PTS system EIIA component: CPZ25_013285; galactitol PTS system EIIB component: CPZ25_013295.
- sn-Glycerol 3-phosphate <=> Glycerone phosphate. sn-Glycerol 3-phosphate + NAD+ <=> Glycerone phosphate + NADH + H+ (R00842, EC 1.1.1.94). Catalysed by glycerol-3-phosphate dehydrogenase (NAD(P)+): CPZ25_000510, CPZ25_007525.
- sn-Glycerol 3-phosphate <=> Glycerone phosphate. sn-Glycerol 3-phosphate + NADP+ <=> Glycerone phosphate + NADPH + H+ (R00844, EC 1.1.1.94). Catalysed by glycerol-3-phosphate dehydrogenase (NAD(P)+): CPZ25_000510, CPZ25_007525.
- sn-Glycerol 3-phosphate <=> Glycerol. ATP + Glycerol <=> ADP + sn-Glycerol 3-phosphate (R00847, EC 2.7.1.30). Catalysed by glycerol kinase: CPZ25_001260, CPZ25_003995, glpK (CPZ25_007845), glpK (CPZ25_017065), CPZ25_017225, glpK (CPZ25_020290).
- sn-Glycerol 3-phosphate <=> Glycerone phosphate. sn-Glycerol 3-phosphate + FAD <=> Glycerone phosphate + FADH2 (R00848, EC 1.1.5.3). Catalysed by glycerol-3-phosphate dehydrogenase: CPZ25_001265, CPZ25_004010, CPZ25_007855, CPZ25_013480, CPZ25_014625, CPZ25_017230, CPZ25_020315.
- sn-Glycerol 3-phosphate <=> 1-Acyl-sn-glycerol 3-phosphate. Acyl phosphate + sn-Glycerol 3-phosphate <=> 1-Acyl-sn-glycerol 3-phosphate + Orthophosphate (R12241, EC 2.3.1.275). Catalysed by acyl phosphate:glycerol-3-phosphate acyltransferase: plsY (CPZ25_002845).
- Acylglycerone phosphate <=> O-Alkylglycerone phosphate. Acylglycerone phosphate + Long-chain alcohol <=> O-Alkylglycerone phosphate + Long-chain acid anion (R04311, EC 2.5.1.26). Catalysed by alkyldihydroxyacetonephosphate synthase: CPZ25_001280, CPZ25_004000, CPZ25_017245.
- 1,2-Diacyl-sn-glycerol <=> 3-D-Glucosyl-1,2-diacylglycerol. UDP-glucose + 1,2-Diacyl-sn-glycerol <=> UDP + 3-D-Glucosyl-1,2-diacylglycerol (R02689, EC 2.4.1.315). Catalysed by processive 1,2-diacylglycerol beta-glucosyltransferase: CPZ25_002875, CPZ25_018220.
- 3-D-Glucosyl-1,2-diacylglycerol <=> Diglucosyldiacylglycerol. 3-D-Glucosyl-1,2-diacylglycerol + UDP-glucose <=> Diglucosyldiacylglycerol + UDP (R04377, EC 2.4.1.315). Catalysed by processive 1,2-diacylglycerol beta-glucosyltransferase: CPZ25_002875, CPZ25_018220.
- 1,2-Diacyl-sn-glycerol <=> 1,2-Diacyl-3-alpha-D-glucosyl-sn-glycerol. UDP-glucose + 1,2-Diacyl-sn-glycerol <=> UDP + 1,2-Diacyl-3-alpha-D-glucosyl-sn-glycerol (R10850, EC 2.4.1.337). Catalysed by 1,2-diacylglycerol 3-alpha-glucosyltransferase: CPZ25_009615.
- N-Acetyl-D-glucosamine 6-phosphate <=> D-Glucosamine 6-phosphate. N-Acetyl-D-glucosamine 6-phosphate + H2O <=> D-Glucosamine 6-phosphate + Acetate (R02059, EC 3.5.1.25). Catalysed by N-acetylglucosamine-6-phosphate deacetylase: nagA (CPZ25_012955).
- Ethylene glycol <=> Glycolaldehyde. Ethylene glycol + NAD+ <=> Glycolaldehyde + NADH + H+ (R01781, EC 1.1.1.77). Catalysed by lactaldehyde reductase: CPZ25_001920.
- Taurocholate <=> Cholic acid. Taurocholate + H2O <=> Cholic acid + Taurine (R02797, EC 3.5.1.24). Catalysed by choloylglycine hydrolase: CPZ25_011475.
- Glycocholate <=> Cholic acid. Glycocholate + H2O <=> Cholic acid + Glycine (R05835, EC 3.5.1.24). Catalysed by choloylglycine hydrolase: CPZ25_011475.
- CDP-diacylglycerol <=> Phosphatidylglycerophosphate. CDP-diacylglycerol + sn-Glycerol 3-phosphate <=> CMP + Phosphatidylglycerophosphate (R01801, EC 2.7.8.5). Catalysed by CDP-diacylglycerol---glycerol-3-phosphate 3-phosphatidyltransferase: pgsA (CPZ25_002905).
- CDP-diacylglycerol + Phosphatidylglycerol <=> Cardiolipin. Phosphatidylglycerol + CDP-diacylglycerol <=> Cardiolipin + CMP (R02030, EC 2.7.8.41). Catalysed by cardiolipin synthase (CMP-forming): CPZ25_004190.
- Cardiolipin <=> Phosphatidylglycerol. 2 Phosphatidylglycerol <=> Cardiolipin + Glycerol (R07390, EC 2.7.8.-). Catalysed by cardiolipin synthase A/B: cls (CPZ25_018670).
- D-Glucose 6-phosphate <=> D-Glucose. ATP + D-Glucose <=> ADP + D-Glucose 6-phosphate (R00299, EC 2.7.1.2). Catalysed by glucokinase: CPZ25_014455.
- D-Glucose 6-phosphate <=> D-Fructose 6-phosphate (R00771, EC 5.3.1.9). Catalysed by glucose-6-phosphate isomerase: CPZ25_000915.
- Cys-Gly <=> Glycine + L-Cysteine. Cys-Gly + H2O <=> L-Cysteine + Glycine (R00899, EC 3.4.13.-). Catalysed by dipeptidase D: CPZ25_007975.
- R-S-Cysteinylglycine <=> S-Substituted L-cysteine. R-S-Cysteinylglycine + H2O <=> S-Substituted L-cysteine + Glycine (R04951, EC 3.4.13.-). Catalysed by dipeptidase D: CPZ25_007975.
- Glutathione disulfide <=> Glutathione. Hydrogen peroxide + 2 Glutathione <=> Glutathione disulfide + 2 H2O (R00274, EC 1.11.1.9). Catalysed by glutathione peroxidase: CPZ25_017440.
- L-Fuculose 1-phosphate <=> Glycerone phosphate. L-Fuculose 1-phosphate <=> Glycerone phosphate + (S)-Lactaldehyde (R02262, EC 4.1.2.17). Catalysed by L-fuculose-phosphate aldolase: CPZ25_015165, CPZ25_015170.
- Nitroalkane <=> Nitrite. Ethylnitronate + Oxygen + Reduced FMN <=> Acetaldehyde + Nitrite + FMN + H2O (R00025, EC 1.13.12.16). Catalysed by nitronate monooxygenase: CPZ25_001345.
- Peptide <=> L-Proline. Peptide + H2O <=> L-Proline + Peptide (R00135, EC 3.4.11.5). Catalysed by proline iminopeptidase: CPZ25_014490.
- ITP <=> IMP. ITP + H2O <=> IMP + Diphosphate (R00720, EC 3.6.1.66). Catalysed by XTP/dITP diphosphohydrolase: CPZ25_017590.
- Maltose 6'-phosphate <=> D-Glucose 6-phosphate. H2O + Maltose 6'-phosphate <=> D-Glucose + D-Glucose 6-phosphate (R00838, EC 3.2.1.122). Catalysed by maltose-6'-phosphate glucosidase: CPZ25_008370.
- D-Sorbitol <=> D-Fructose. D-Sorbitol + NAD+ <=> D-Fructose + NADH + H+ (R00875, EC 1.1.1.14). Catalysed by L-iditol 2-dehydrogenase: CPZ25_001450, CPZ25_007355, CPZ25_011375, CPZ25_013455, CPZ25_013495, CPZ25_013500.
- D-Ribose <=> D-Ribose 5-phosphate. ATP + D-Ribose <=> ADP + D-Ribose 5-phosphate (R01051, EC 2.7.1.15). Catalysed by ribokinase: CPZ25_017840.
- ADP-ribose <=> D-Ribose 5-phosphate. ADP-ribose + H2O <=> AMP + D-Ribose 5-phosphate (R01054, EC 3.6.1.13, 3.6.1.-). Catalysed by ADP-ribose diphosphatase: CPZ25_004885.
- Butanoylphosphate <=> Butanoyl-CoA. Butanoyl-CoA + Orthophosphate <=> CoA + Butanoylphosphate (R01174, EC 2.3.1.19). Catalysed by phosphate butyryltransferase: CPZ25_010200, CPZ25_017115.
- O-Acetyl-L-homoserine <=> L-Homocysteine. O-Acetyl-L-homoserine + Hydrogen sulfide <=> L-Homocysteine + Acetate (R01287, EC 2.5.1.49). Catalysed by O-acetylhomoserine (thiol)-lyase: CPZ25_013955.
- 2-Oxosuccinamate <=> Oxaloacetate. 2-Oxosuccinamate + H2O <=> Oxaloacetate + Ammonia (R00348, EC 3.5.1.3). Catalysed by omega-amidase: CPZ25_003180.
- Deoxycytidine <=> dCMP. dCMP + H2O <=> Deoxycytidine + Orthophosphate (R01664, EC 3.1.3.5). Catalysed by 5'-nucleotidase: CPZ25_013340; 5'-nucleotidase / UDP-sugar diphosphatase: CPZ25_014430, CPZ25_017185, CPZ25_019350.
- (R)-S-Lactoylglutathione <=> (R)-Lactate. (R)-S-Lactoylglutathione + H2O <=> Glutathione + (R)-Lactate (R01736, EC 3.1.2.6). Catalysed by hydroxyacylglutathione hydrolase: CPZ25_019130.
- O-Acetyl-L-homoserine <=> L-Homoserine. Acetyl-CoA + L-Homoserine <=> CoA + O-Acetyl-L-homoserine (R01776, EC 2.3.1.31). Catalysed by homoserine O-succinyltransferase/O-acetyltransferase: CPZ25_013945.
- O-Acetyl-L-homoserine <=> L-Homocysteine. O-Acetyl-L-homoserine + Thiosulfate + Thioredoxin + H+ <=> L-Homocysteine + Sulfite + Thioredoxin disulfide + Acetate (R02026). Catalysed by cystathionine gamma-synthase: CPZ25_018575; O-acetylhomoserine (thiol)-lyase: CPZ25_013955.
- Propane-1,2-diol <=> (S)-Lactaldehyde. Propane-1,2-diol + NAD+ <=> (S)-Lactaldehyde + NADH + H+ (R02257, EC 1.1.1.77). Catalysed by lactaldehyde reductase: CPZ25_001920.
- (S)-Lactaldehyde <=> Methylglyoxal. (S)-Lactaldehyde + NAD+ <=> Methylglyoxal + NADH + H+ (R10715, EC 1.1.1.6). Catalysed by glycerol dehydrogenase: gldA.
- Nicotinamide-beta-riboside <=> Nicotinamide D-ribonucleotide. Nicotinamide D-ribonucleotide + H2O <=> Nicotinamide-beta-riboside + Orthophosphate (R02323, EC 3.1.3.5). Catalysed by 5'-nucleotidase: CPZ25_013340; 5'-nucleotidase / UDP-sugar diphosphatase: CPZ25_014430, CPZ25_017185, CPZ25_019350.
- Nicotinamide D-ribonucleotide <=> NAD+. NAD+ + H2O <=> AMP + Nicotinamide D-ribonucleotide (R00103, EC 3.6.1.22). Catalysed by NAD+ diphosphatase: CPZ25_017695.
- Nicotinamide D-ribonucleotide <=> NAD+. ATP + Nicotinamide D-ribonucleotide <=> Diphosphate + NAD+ (R00137, EC 2.7.7.18). Catalysed by nicotinate-nucleotide adenylyltransferase: CPZ25_001635.
- Propane-1,2-diol <=> Propanal. Propane-1,2-diol <=> Propanal + H2O (R02376, EC 4.2.1.28). Catalysed by propanediol dehydratase large subunit: pduC (CPZ25_010720); propanediol dehydratase medium subunit: pduD (CPZ25_010715); propanediol dehydratase small subunit: pduE (CPZ25_010710).
- Propane-1-ol <=> Propanal. Propane-1-ol + NAD+ <=> Propanal + NADH + H+ (R02377, EC 1.1.1.202). Catalysed by 1-propanol dehydrogenase: CPZ25_006070.
- Deoxyuridine <=> dUMP. dUMP + H2O <=> Deoxyuridine + Orthophosphate (R02102, EC 3.1.3.5). Catalysed by 5'-nucleotidase: CPZ25_013340; 5'-nucleotidase / UDP-sugar diphosphatase: CPZ25_014430, CPZ25_017185, CPZ25_019350.
- (R)-S-Lactoylglutathione <=> Methylglyoxal. (R)-S-Lactoylglutathione <=> Glutathione + Methylglyoxal (R02530, EC 4.4.1.5). Catalysed by lactoylglutathione lyase: gloA (CPZ25_006375), CPZ25_014060.
- beta-D-Fructose 6-phosphate <=> alpha-D-Glucose 6-phosphate. alpha-D-Glucose 6-phosphate <=> beta-D-Fructose 6-phosphate (R02740, EC 5.3.1.9). Catalysed by glucose-6-phosphate isomerase: CPZ25_000915.
- 2-Deoxy-D-ribose 5-phosphate <=> D-Glyceraldehyde 3-phosphate. 2-Deoxy-D-ribose 5-phosphate <=> D-Glyceraldehyde 3-phosphate + Acetaldehyde (R01066, EC 4.1.2.4). Catalysed by deoxyribose-phosphate aldolase: deoC (CPZ25_002180), deoC (CPZ25_010040), deoC (CPZ25_010045), deoC (CPZ25_010050), deoC (CPZ25_010055), deoC (CPZ25_013445), deoC (CPZ25_013485), deoC (CPZ25_015375).
- 2-Deoxy-D-ribose 5-phosphate <=> Deoxyribose. 2-Deoxy-D-ribose 5-phosphate + ADP <=> Deoxyribose + ATP (R02750, EC 2.7.1.15). Catalysed by ribokinase: CPZ25_017840.
- 3-Oxoacyl-[acyl-carrier protein] <=> (3R)-3-Hydroxyacyl-[acyl-carrier protein]. (3R)-3-Hydroxyacyl-[acyl-carrier protein] + NADP+ <=> 3-Oxoacyl-[acyl-carrier protein] + NADPH + H+ (R02767, EC 1.1.1.100). Catalysed by 3-oxoacyl-[acyl-carrier protein] reductase: fabG, CPZ25_015380, CPZ25_020310.
- (3R)-3-Hydroxyacyl-[acyl-carrier protein] <=> trans-2,3-Dehydroacyl-[acyl-carrier protein]. (3R)-3-Hydroxyacyl-[acyl-carrier protein] <=> trans-2,3-Dehydroacyl-[acyl-carrier protein] + H2O (R10208, EC 4.2.1.59). Catalysed by 3-hydroxyacyl-[acyl-carrier-protein] dehydratase: fabZ.
- UDP-N-acetylmuramoyl-L-alanine <=> UDP-N-acetylmuramoyl-L-alanyl-D-glutamate. ATP + UDP-N-acetylmuramoyl-L-alanine + D-Glutamate <=> ADP + Orthophosphate + UDP-N-acetylmuramoyl-L-alanyl-D-glutamate (R02783, EC 6.3.2.9). Catalysed by UDP-N-acetylmuramoylalanine--D-glutamate ligase: CPZ25_004930.
- UDP-N-acetylmuramoyl-L-alanyl-gamma-D-glutamyl-L-lysine <=> UDPMurNAc(oyl-L-Ala-D-gamma-Glu-L-Lys-D-Ala-D-Ala). ATP + UDP-N-acetylmuramoyl-L-alanyl-gamma-D-glutamyl-L-lysine + D-Alanyl-D-alanine <=> ADP + Orthophosphate + UDPMurNAc(oyl-L-Ala-D-gamma-Glu-L-Lys-D-Ala-D-Ala) (R04573, EC 6.3.2.10). Catalysed by UDP-N-acetylmuramoyl-tripeptide--D-alanyl-D-alanine ligase: CPZ25_004940.
- UDPMurNAc(oyl-L-Ala-D-gamma-Glu-L-Lys-D-Ala-D-Ala) <=> MurAc(oyl-L-Ala-D-gamma-Glu-L-Lys-D-Ala-D-Ala)-diphospho-undecaprenol. UDPMurNAc(oyl-L-Ala-D-gamma-Glu-L-Lys-D-Ala-D-Ala) + di-trans,poly-cis-Undecaprenyl phosphate <=> UMP + MurAc(oyl-L-Ala-D-gamma-Glu-L-Lys-D-Ala-D-Ala)-diphospho-undecaprenol (R05629, EC 2.7.8.13). Catalysed by phospho-N-acetylmuramoyl-pentapeptide-transferase: CPZ25_004935.
- MurAc(oyl-L-Ala-D-gamma-Glu-L-Lys-D-Ala-D-Ala)-diphospho-undecaprenol <=> Undecaprenyl-diphospho-N-acetylmuramoyl-(N-acetylglucosamine)-L-alanyl-gamma-D-glutamyl-L-lysyl-D-alanyl-D-alanine. MurAc(oyl-L-Ala-D-gamma-Glu-L-Lys-D-Ala-D-Ala)-diphospho-undecaprenol + UDP-N-acetyl-alpha-D-glucosamine <=> Undecaprenyl-diphospho-N-acetylmuramoyl-(N-acetylglucosamine)-L-alanyl-gamma-D-glutamyl-L-lysyl-D-alanyl-D-alanine + UDP (R05662, EC 2.4.1.227). Catalysed by UDP-N-acetylglucosamine--N-acetylmuramyl-(pentapeptide) pyrophosphoryl-undecaprenol N-acetylglucosamine transferase: murG.
- Undecaprenyl-diphospho-N-acetylmuramoyl-(N-acetylglucosamine)-L-alanyl-gamma-D-glutamyl-L-lysyl-D-alanyl-D-alanine <=> Undecaprenyl-diphospho-N-acetylmuramoyl-(N-acetylglucosamine)-L-alanyl-D-isoglutaminyl-L-lysyl-D-alanyl-D-alanine. ATP + Undecaprenyl-diphospho-N-acetylmuramoyl-(N-acetylglucosamine)-L-alanyl-gamma-D-glutamyl-L-lysyl-D-alanyl-D-alanine + Ammonia <=> ADP + Orthophosphate + Undecaprenyl-diphospho-N-acetylmuramoyl-(N-acetylglucosamine)-L-alanyl-D-isoglutaminyl-L-lysyl-D-alanyl-D-alanine (R05030, EC 6.3.5.13). Catalysed by lipid II isoglutaminyl synthase (glutamine-hydrolysing): CPZ25_003435; lipid II isoglutaminyl synthase (glutamine-hydrolysing): CPZ25_003430.
- XTP <=> Xanthosine 5'-phosphate. XTP + H2O <=> Xanthosine 5'-phosphate + Diphosphate (R02720, EC 3.6.1.66). Catalysed by XTP/dITP diphosphohydrolase: CPZ25_017590.
- Pantetheine <=> Pantetheine 4'-phosphate. ATP + Pantetheine <=> ADP + Pantetheine 4'-phosphate (R02971, EC 2.7.1.33). Catalysed by type III pantothenate kinase: CPZ25_009135.
- Vinylacetyl-CoA <=> Crotonoyl-CoA (R03031, EC 5.3.3.3). Catalysed by 4-hydroxybutyryl-CoA dehydratase / vinylacetyl-CoA-Delta-isomerase: CPZ25_012290.
- UDP-N-acetylmuramoyl-L-alanine <=> UDP-N-acetylmuramate. ATP + UDP-N-acetylmuramate + L-Alanine <=> ADP + Orthophosphate + UDP-N-acetylmuramoyl-L-alanine (R03193, EC 6.3.2.8). Catalysed by UDP-N-acetylmuramate--alanine ligase: murC (CPZ25_009250).
- O-Acetyl-L-homoserine <=> L-Cystathionine. O-Acetyl-L-homoserine + L-Cysteine <=> L-Cystathionine + Acetate (R03217, EC 2.5.1.48). Catalysed by cystathionine gamma-synthase: CPZ25_018575.
- 2-Carboxy-2,5-dihydro-5-oxofuran-2-acetate <=> 2-Oxo-2,3-dihydrofuran-5-acetate. 2-Carboxy-2,5-dihydro-5-oxofuran-2-acetate <=> 2-Oxo-2,3-dihydrofuran-5-acetate + CO2 (R03470, EC 4.1.1.44). Catalysed by 4-carboxymuconolactone decarboxylase: CPZ25_012795.
- 2',3'-Cyclic AMP <=> 3'-AMP. 2',3'-Cyclic AMP + H2O <=> 3'-AMP (R03537, EC 3.1.4.16). Catalysed by 2',3'-cyclic-nucleotide 2'-phosphodiesterase: CPZ25_008175.
- 2',3'-Cyclic UMP <=> 3'-UMP. 2',3'-Cyclic UMP + H2O <=> 3'-UMP (R03538, EC 3.1.4.16). Catalysed by 2',3'-cyclic-nucleotide 2'-phosphodiesterase: CPZ25_008175.
- Carbamate <=> Carbamoyl phosphate. ATP + Carbamate <=> ADP + Carbamoyl phosphate (R01395, EC 2.7.2.2, 6.3.5.5). Catalysed by carbamate kinase: arcC; carbamoyl-phosphate synthase large subunit: CPZ25_009865; carbamoyl-phosphate synthase small subunit: CPZ25_009870.
- D-Allose 6-phosphate <=> D-Allulose 6-phosphate (R09030, EC 5.3.1.6). Catalysed by ribose 5-phosphate isomerase B: rpiB, CPZ25_014535.
- Hydrogen selenide <=> Selenophosphoric acid. ATP + Hydrogen selenide + H2O <=> AMP + Selenophosphoric acid + Orthophosphate (R03595, EC 2.7.9.3). Catalysed by selenide, water dikinase: selD (CPZ25_004510).
- Glutaminyl-tRNA <=> L-Glutamine. ATP + L-Glutamine + tRNA(Gln) <=> AMP + Diphosphate + Glutaminyl-tRNA (R03652, EC 6.1.1.18). Catalysed by glutaminyl-tRNA synthetase: CPZ25_004265.
- Glutaminyl-tRNA <=> L-Glutamyl-tRNA(Gln). Glutaminyl-tRNA + L-Glutamate + Orthophosphate + ADP <=> L-Glutamyl-tRNA(Gln) + L-Glutamine + ATP + H2O (R03905, EC 6.3.5.7). Catalysed by aspartyl-tRNA(Asn)/glutamyl-tRNA(Gln) amidotransferase subunit A: gatA (CPZ25_017575); aspartyl-tRNA(Asn)/glutamyl-tRNA(Gln) amidotransferase subunit B: CPZ25_017580; aspartyl-tRNA(Asn)/glutamyl-tRNA(Gln) amidotransferase subunit C: CPZ25_017570.
- L-Glutamyl-tRNA(Gln) <=> L-Glutamate. ATP + L-Glutamate + tRNA(Gln) <=> AMP + Diphosphate + L-Glutamyl-tRNA(Gln) (R03651, EC 6.1.1.24). Catalysed by nondiscriminating glutamyl-tRNA synthetase: CPZ25_019095.
- 2',3'-Cyclic CMP <=> 3'-CMP. 2',3'-Cyclic CMP + H2O <=> 3'-CMP (R03929, EC 3.1.4.16). Catalysed by 2',3'-cyclic-nucleotide 2'-phosphodiesterase: CPZ25_008175.
- 2-Aminoethylphosphonate <=> Phosphonoacetaldehyde. 2-Aminoethylphosphonate + Pyruvate <=> Phosphonoacetaldehyde + L-Alanine (R04152, EC 2.6.1.37). Catalysed by 2-aminoethylphosphonate-pyruvate transaminase: phnW (CPZ25_004060).
- 2-Methylbut-2-enoyl-CoA <=> (S)-2-Methylbutanoyl-CoA. (S)-2-Methylbutanoyl-CoA + Acceptor <=> 2-Methylbut-2-enoyl-CoA + Reduced acceptor (R03172, EC 1.3.8.1). Catalysed by butyryl-CoA dehydrogenase: CPZ25_015210.
- L-Selenocysteine <=> L-Selenocystathionine. O-Phosphorylhomoserine + L-Selenocysteine <=> L-Selenocystathionine + Orthophosphate (R04944, EC 2.5.1.48). Catalysed by cystathionine gamma-synthase: CPZ25_018575.
- L-Selenocystathionine <=> Selenohomocysteine. L-Selenocystathionine + H2O <=> Selenohomocysteine + Ammonia + Pyruvate (R04941, EC 4.4.1.13). Catalysed by cysteine-S-conjugate beta-lyase: CPZ25_018570.
- Selenohomocysteine <=> L-Selenomethionine. Selenohomocysteine + 5-Methyltetrahydropteroyltri-L-glutamate <=> L-Selenomethionine + Tetrahydropteroyltri-L-glutamate (R09365, EC 2.1.1.13). Catalysed by 5-methyltetrahydrofolate--homocysteine methyltransferase: CPZ25_018550.
- L-Selenomethionine <=> Selenomethionyl-tRNA(Met). ATP + L-Selenomethionine + tRNA(Met) <=> AMP + Diphosphate + Selenomethionyl-tRNA(Met) (R04773, EC 6.1.1.10). Catalysed by methionyl-tRNA synthetase: CPZ25_012235, CPZ25_013105.
- L-Selenocysteine <=> L-Selenocystathionine. O-Succinyl-L-homoserine + L-Selenocysteine <=> L-Selenocystathionine + Succinate (R04946, EC 2.5.1.48). Catalysed by cystathionine gamma-synthase: CPZ25_018575.
- 2',3'-Cyclic GMP <=> Guanosine 3'-phosphate. 2',3'-Cyclic GMP + H2O <=> Guanosine 3'-phosphate (R05135, EC 3.1.4.16). Catalysed by 2',3'-cyclic-nucleotide 2'-phosphodiesterase: CPZ25_008175.
- Chloroacetic acid <=> Glycolate. Chloroacetic acid + H2O <=> Glycolate + Hydrochloric acid (R05287, EC 3.8.1.2). Catalysed by 2-haloacid dehalogenase: CPZ25_003275.
- Cobalt-precorrin 3 <=> Cobalt-precorrin 4. Cobalt-precorrin 3 + S-Adenosyl-L-methionine <=> Cobalt-precorrin 4 + S-Adenosyl-L-homocysteine (R05809, EC 2.1.1.131). Catalysed by precorrin-3B C17-methyltransferase / cobalt-factor III methyltransferase: cobJ.
- D-Sorbitol <=> Sorbitol 6-phosphate. Protein N(pi)-phospho-L-histidine + D-Sorbitol <=> Protein histidine + Sorbitol 6-phosphate (R05820, EC 2.7.1.198). Catalysed by glucitol/sorbitol PTS system EIIA component: CPZ25_004680, CPZ25_014130; glucitol/sorbitol PTS system EIIB component: CPZ25_004685, CPZ25_014125; glucitol/sorbitol PTS system EIIC component: CPZ25_004690, CPZ25_014120.
- L-Allothreonine <=> Glycine. L-Allothreonine <=> Glycine + Acetaldehyde (R06171, EC 4.1.2.48). Catalysed by threonine aldolase: CPZ25_003295.
- (R)-Lipoate <=> Lipoyl-AMP. ATP + (R)-Lipoate <=> Diphosphate + Lipoyl-AMP (R07770, EC 6.3.1.20). Catalysed by lipoate---protein ligase: CPZ25_001710.
- Linamarin <=> Acetone cyanohydrin. Linamarin + H2O <=> Acetone cyanohydrin + beta-D-Glucose (R10040, EC 3.2.1.21). Catalysed by beta-glucosidase: CPZ25_017900.
- Propan-2-ol <=> Acetone. Propan-2-ol + NAD+ <=> Acetone + NADH + H+ (R10703, EC 1.1.1.-). Catalysed by alcohol dehydrogenase: CPZ25_019915.
- Propane-1,2-diol <=> Hydroxyacetone. Propane-1,2-diol + NAD+ <=> Hydroxyacetone + NADH + H+ (R10717, EC 1.1.1.6). Catalysed by glycerol dehydrogenase: gldA.
- (S)-2-Aminobutanoate <=> 2-Oxobutanoate. (S)-2-Aminobutanoate + 2-Oxoglutarate <=> 2-Oxobutanoate + L-Glutamate (R10991, EC 2.6.1.42). Catalysed by branched-chain amino acid aminotransferase: CPZ25_012335.
- (S)-2-Aminobutanoate <=> gamma-L-Glutamyl-L-2-aminobutyrate. ATP + L-Glutamate + (S)-2-Aminobutanoate <=> ADP + Orthophosphate + gamma-L-Glutamyl-L-2-aminobutyrate (R10993, EC 6.3.2.2). Catalysed by glutamate---cysteine ligase: CPZ25_015920.
- (R)-Lipoate <=> Enzyme N6-(lipoyl)lysine. ATP + (R)-Lipoate + [Lipoyl-carrier protein]-L-lysine <=> Protein N6-(lipoyl)lysine + AMP + Diphosphate (R11143, EC 6.3.1.20). Catalysed by lipoate---protein ligase: CPZ25_001710.
- Acyl-[acyl-carrier protein] <=> Acyl phosphate. Acyl-[acyl-carrier protein] + Orthophosphate <=> Acyl phosphate + Acyl-carrier protein (R12240, EC 2.3.1.274). Catalysed by phosphate acyltransferase: CPZ25_020185.
- (R)-Lipoate <=> Lipoylprotein. ATP + (R)-Lipoate + Glycine cleavage system H <=> Lipoylprotein + AMP + Diphosphate (R12433, EC 6.3.1.20). Catalysed by lipoate---protein ligase: CPZ25_001710.
- Dihydrolipoate <=> Dihydrolipoyl-AMP. ATP + Dihydrolipoate <=> Dihydrolipoyl-AMP + Diphosphate (R12434). Catalysed by lipoate---protein ligase: CPZ25_001710.
- Daidzin <=> Daidzein. Daidzin + H2O <=> Daidzein + beta-D-Glucose (R13051, EC 3.2.1.21). Catalysed by beta-glucosidase: CPZ25_017900.
- Acyl-[acyl-carrier protein] + Malonyl-[acyl-carrier protein] <=> 3-Oxoacyl-[acyl-carrier protein] + CO2 + Acyl-carrier protein (R02768, EC 2.3.1.179). Catalysed by 3-oxoacyl-[acyl-carrier-protein] synthase II: fabF.

[Other genes on the map]
- CPZ25_003350: hypothetical protein [K02107]
- CPZ25_003380: V-type ATP synthase subunit A [K02117; EC 7.1.2.2, 7.2.2.1]
- CPZ25_004440: V-type ATP synthase subunit A [K02117; EC 7.1.2.2, 7.2.2.1]
- CPZ25_003385: V-type ATP synthase subunit B [K02118]
- CPZ25_004435: V-type ATP synthase subunit B [K02118]
- CPZ25_003370: hypothetical protein [K02119]
- CPZ25_004465: ATPase [K02119]
- CPZ25_003390: V-type ATP synthase subunit D [K02120]
- CPZ25_004430: V-type ATP synthase subunit D [K02120]
- CPZ25_003365: hypothetical protein [K02121]
- CPZ25_003375: V-type ATP synthase subunit F [K02122]
- CPZ25_003355: V-type ATP synthase subunit I [K02123]
- CPZ25_004460: ATPase [K02123]
- CPZ25_003360: V-type ATP synthase subunit K [K02124]
- CPZ25_004455: ATPase [K02124]
- CPZ25_005530: hypothetical protein [K05366; EC 2.4.99.28, 3.4.16.4]
- CPZ25_019025: PBP1A family penicillin-binding protein [K05366; EC 2.4.99.28, 3.4.16.4]
- CPZ25_000850: D-alanyl-D-alanine carboxypeptidase [K07258; EC 3.4.16.4]
- CPZ25_006505: hypothetical protein [K07258; EC 3.4.16.4]
- CPZ25_018740: D-alanyl-D-alanine carboxypeptidase family protein [K07260; EC 3.4.17.14]
- CPZ25_004945: PASTA domain-containing protein [K08384]
- CPZ25_007455: acyl-CoA--6-aminopenicillanic acid acyl-transferase [K19200]
- CPZ25_017650: ornithine cyclodeaminase [K28013; EC 4.3.1.12]

This pathway is Metabolic pathways - Eubacterium maltosivorans.
KEGG pathway emt01100

[Modules complete in this genome]
- Valine/isoleucine biosynthesis, pyruvate => valine / 2-oxobutanoate => isoleucine (M00019)
- Cysteine biosynthesis, serine => cysteine (M00021)
- Tryptophan biosynthesis, chorismate => tryptophan (M00023)
- Phenylalanine biosynthesis, chorismate => phenylpyruvate => phenylalanine (M00024)
- Tyrosine biosynthesis, chorismate => HPP => tyrosine (M00025)
- Histidine biosynthesis, PRPP => histidine (M00026)
- Ornithine biosynthesis, glutamate => ornithine (M00028)
- De novo pyrimidine biosynthesis, glutamine (+ PRPP) => UMP (M00051)
- C1-unit interconversion, prokaryotes (M00140)
- Citrate cycle, first carbon oxidation, oxaloacetate => 2-oxoglutarate (M00010)
- Glycolysis, core module involving three-carbon compounds (M00002)
- PRPP biosynthesis, ribose-5P => PRPP (M00005)
- Glycolysis (Embden-Meyerhof pathway), glucose => pyruvate (M00001)
- NAD biosynthesis, aspartate => quinolinate => NAD (M00115)
- Pentose phosphate pathway, non-oxidative phase, fructose-6P => ribose-5P (M00007)
- Proline biosynthesis, glutamate => proline (M00015)
- Lysine biosynthesis, succinyl-DAP pathway, aspartate => lysine (M00016)
- Methionine biosynthesis, aspartate => homoserine => methionine (M00017)
- Threonine biosynthesis, aspartate => homoserine => threonine (M00018)
- Coenzyme A biosynthesis, pantothenate => CoA (M00120)
- UDP-Glc biosynthesis, Glc => UDP-Glc (M00549)
- Isoleucine biosynthesis, threonine => 2-oxobutanoate => isoleucine (M00570)
- V/A-type ATPase, prokaryotes (M00159)
- Phosphate acetyltransferase-acetate kinase pathway, acetyl-CoA => acetate (M00579)
- Fatty acid biosynthesis, initiation (M00082)
- Fatty acid biosynthesis, elongation (M00083)
- Pyruvate oxidation, pyruvate => acetyl-CoA (M00307)
- Arginine biosynthesis, ornithine => arginine (M00844)
- dTDP-L-Rha biosynthesis, Glc-1P => dTDP-L-Rha (M00793)
- Glycogen biosynthesis, glucose-1P => glycogen/starch (M00854)
- UDP-GlcNAc biosynthesis, prokaryotes, Fru-6P => UDP-GlcNAc (M00909)
- Pyridoxal phosphate biosynthesis, R5P + glyceraldehyde-3P + glutamine => pyridoxal-P (M00916)
- Thiamine salvage pathway, HMP/HET => TMP (M00899)
- Cobalamin biosynthesis, anaerobic, uroporphyrinogen III => sirohydrochlorin => cobyrinate a,c-diamide (M00924)
- UDP-MurNAc biosynthesis, Fru-6P => UDP-MurNAc (M00995)
- UDP-GlcA/GalA biosynthesis, UDP-Glc => UDP-GlcA => UDP-GalA (M00999)
